SRR9206466.asm1 (Gibbons-Lab/2021_microbiome_course_data): Transport
Organism: an organism or community that the file does not name
121 reactions and 63 genes.
The model file names no subsystems; reactions are grouped by the subsystem or pathway that their identifiers have in BiGG, VMH, KEGG or MetaCyc, so a group may be only a fragment of its pathway.

reaction | equation | compartment | EC | gene rule | PMID
2 Phosphoglycolate transport inout via proton symport | 2-Phosphoglycolate [extracellular space] + H+ [extracellular space] ⇌ 2-Phosphoglycolate [cytosol] + H+ [cytosol] | several | - | - | -
3 methylbutanoic acid transport H symport | 3 methylbutanoic acid [cytosol] + H+ [cytosol] ⇌ 3 methylbutanoic acid [extracellular space] + H+ [extracellular space] | several | - | - | -
Trans-4-Hydroxy-L-proline transport (transport mechanism unknown - evidence from biolog data) | Trans 4 Hydroxy L proline [extracellular space] ⇌ Trans 4 Hydroxy L proline [cytosol] | several | - | - | -
6 Phospho D gluconate transport inout via proton symport | 6-Phospho-D-gluconate [extracellular space] + H+ [extracellular space] ⇌ 6-Phospho-D-gluconate [cytosol] + H+ [cytosol] | several | - | - | -
N-Acetyl-D-glucosamine transport via PEP:Pyr PTS | N-Acetyl-D-glucosamine [extracellular space] + Phosphoenolpyruvate [cytosol] → N-Acetyl-D-glucosamine 6-phosphate [cytosol] + Pyruvate [cytosol] | several | - | k141_1243_62 | -
Galactose transport via PTS | D-Galactose [extracellular space] + Phosphoenolpyruvate [cytosol] ⇌ D-Galactose 6-phosphate [cytosol] + Pyruvate [cytosol] | several | - | k141_1243_62 | -
L-alanine transport via ABC system | L-Alanine [extracellular space] + ATP [cytosol] + H2O [cytosol] → ADP [cytosol] + L-Alanine [cytosol] + H+ [cytosol] + Phosphate [cytosol] | several | - | k141_1144_461 or k141_306_19 or k141_959_129 | -
ARBT6Pt | Arbutin 6-phosphate [extracellular space] ⇌ Arbutin 6-phosphate [cytosol] | several | - | - | -
Arbutin transport via PEPPyr PTS | Arbutin [extracellular space] + Phosphoenolpyruvate [cytosol] → Arbutin 6-phosphate [cytosol] + Pyruvate [cytosol] | several | - | k141_1243_62 | -
L-arabinose transport via proton symport | L-Arabinose [extracellular space] + H+ [extracellular space] → L-Arabinose [cytosol] + H+ [cytosol] | several | - | k141_1370_1 or k141_951_238 | -
L-ascorbate transport via PEP:Pyr PTS | L-Ascorbate [extracellular space] + Phosphoenolpyruvate [cytosol] → L-ascorbate-6-phosphate [cytosol] + Pyruvate [cytosol] | several | - | k141_1243_62 | -
L-aspartate transport via ABC system | L-Aspartate [extracellular space] + ATP [cytosol] + H2O [cytosol] → ADP [cytosol] + L-Aspartate [cytosol] + H+ [cytosol] + Phosphate [cytosol] | several | 3.6.3.21 | k141_1144_461 or k141_959_129 or k141_959_182 | -
Calcium efflux  via ABC system | ATP [cytosol] + Calcium [cytosol] + H2O [cytosol] → ADP [cytosol] + Calcium [extracellular space] + H+ [cytosol] + Phosphate [cytosol] | several | 3.6.3.8 | k141_1172_12 | -
Cadmium transport out via ABC system | ATP [cytosol] + Cadmium [cytosol] + H2O [cytosol] → ADP [cytosol] + Cadmium [extracellular space] + H+ [cytosol] + Phosphate [cytosol] | several | 3.6.3.3, 3.6.3.46 | k141_1004_21 or k141_1204_1 | -
Cadminum transport out via antiport | Cadmium [cytosol] + H+ [extracellular space] + Potassium [extracellular space] → Cadmium [extracellular space] + H+ [cytosol] + Potassium [cytosol] | several | - | k141_959_34 | -
Choline transport via ABC system | ATP [cytosol] + Choline [extracellular space] + H2O [cytosol] → ADP [cytosol] + Choline [cytosol] + H+ [cytosol] + Phosphate [cytosol] | several | - | k141_1144_393 or k141_1201_3 or k141_311_2 | -
Choline sulfate transport in via ABC system | ATP [cytosol] + Choline sulfate [extracellular space] + H2O [cytosol] → ADP [cytosol] + Choline sulfate [cytosol] + H+ [cytosol] + Phosphate [cytosol] | several | - | k141_1144_393 or k141_311_2 | -
L-carnitine transport via ABC system | ATP [cytosol] + L-Carnitine [extracellular space] + H2O [cytosol] → ADP [cytosol] + L-Carnitine [cytosol] + H+ [cytosol] + Phosphate [cytosol] | several | - | k141_1144_393 or k141_311_2 | -
L-cysteine transport via ABC system | ATP [cytosol] + L-Cysteine [extracellular space] + H2O [cytosol] → ADP [cytosol] + L-Cysteine [cytosol] + H+ [cytosol] + Phosphate [cytosol] | several | 3.6.3.21 | k141_1144_461 or k141_959_129 or k141_992_203 | -
Major Facilitator(MFS) TCDB:2.A.1.14.6 | Chloride [extracellular space] ⇌ Chloride [cytosol] | several | - | k141_1125_190 | -
D-alanine transport via proton symport | D-Alanine [extracellular space] + H+ [extracellular space] → D-Alanine [cytosol] + H+ [cytosol] | several | - | k141_951_210 | -
Dodecanoate transport via proton symport | Dodecanoate (n-C12:0) [periplasm] + H+ [periplasm] → Dodecanoate (n-C12:0) [cytosol] + H+ [cytosol] | several | - | - | -
Dihydroxyacetone transport via facilitated diffusion | Dihydroxyacetone [extracellular space] ⇌ Dihydroxyacetone [cytosol] | several | - | k141_923_78 | -
Diacetyl diffusion | Diacetyl [cytosol] ⇌ Diacetyl [extracellular space] | several | - | - | -
Deoxyribose transport in via proton symporter | Deoxyribose [extracellular space] + H+ [extracellular space] → Deoxyribose [cytosol] + H+ [cytosol] | several | - | - | -
5-Deoxy-D-ribose transport by diffusion | 5'-deoxyribose [cytosol] → 5'-deoxyribose [extracellular space] | several | - | - | -
D-serine transport via proton symport | H+ [extracellular space] + D-Serine [extracellular space] → H+ [cytosol] + D-Serine [cytosol] | several | - | k141_951_210 | -
Iron (II) transport via ABC system | ATP [cytosol] + Fe2+ [extracellular space] + H2O [cytosol] → ADP [cytosol] + Fe2+ [cytosol] + H+ [cytosol] + Phosphate [cytosol] | several | - | k141_1243_44 or k141_946_2 or (k141_946_2 and k141_946_3) | -
Iron (III) transport via ABC system | ATP [cytosol] + Iron (Fe3+) [extracellular space] + H2O [cytosol] → ADP [cytosol] + Iron (Fe3+) [cytosol] + H+ [cytosol] + Phosphate [cytosol] | several | 3.6.3.30 | k141_1177_86 or k141_946_2 or k141_951_85 or k141_951_86 or (k141_1144_461 and k141_306_19) or (k141_1177_86 and k141_951_85) or (k141_946_2 and k141_951_85) or (k141_951_85 and k141_951_86) | -
Iron  III  dicitrate transport via ABC system | ATP [cytosol] + 2 Citrate [extracellular space] + Iron (Fe3+) [extracellular space] + H2O [cytosol] → ADP [cytosol] + 2 Citrate [cytosol] + Iron (Fe3+) [cytosol] + H+ [cytosol] + Phosphate [cytosol] | several | - | k141_863_3 or k141_951_85 or (k141_1004_16 and k141_946_3) or (k141_946_2 and k141_951_85) | -
Folate transport via proton simport | Folate [extracellular space] + H+ [extracellular space] → Folate [cytosol] + H+ [cytosol] | several | - | - | -
Formate transport in via proton symport | Formate [extracellular space] + H+ [extracellular space] → Formate [cytosol] + H+ [cytosol] | several | - | k141_992_170 | -
D-fructose transport via PEP:Pyr PTS | D-Fructose [extracellular space] + Phosphoenolpyruvate [cytosol] → D-Fructose 1-phosphate [cytosol] + Pyruvate [cytosol] | several | - | k141_1243_62 | -
D-fructose transport in via proton symport (periplasm) | D-Fructose [periplasm] + H+ [periplasm] → D-Fructose [cytosol] + H+ [cytosol] | several | - | k141_951_238 | -
Galactitol transport via PEP:Pyr PTS | Galactitol [extracellular space] + Phosphoenolpyruvate [cytosol] → Galactitol 1-phosphate [cytosol] + Pyruvate [cytosol] | several | - | k141_1243_62 | -
D-Galacturonate transport (transport mechanism unknown - evidence from biolog data) | D-Galacturonate [extracellular space] ⇌ D-Galacturonate [cytosol] | several | - | - | -
D-galacturonate transport via proton symport, reversible | D-Galacturonate [extracellular space] + H+ [extracellular space] → D-Galacturonate [cytosol] + H+ [cytosol] | several | - | k141_923_17 | -
D galactose transport in via proton symport | D-Galactose [extracellular space] + H+ [extracellular space] → D-Galactose [cytosol] + H+ [cytosol] | several | - | k141_951_238 | -
D-glucosamine transport via PEP:Pyr PTS | D-Glucosamine [extracellular space] + Phosphoenolpyruvate [cytosol] → D-Glucosamine 6-phosphate [cytosol] + Pyruvate [cytosol] | several | - | k141_1243_62 | -
D-glucuronate transport via proton symport, reversible | D-Glucuronate [extracellular space] + H+ [extracellular space] → D-Glucuronate [cytosol] + H+ [cytosol] | several | - | k141_1177_140 or k141_923_17 | -
D-glucose transport via PEP:Pyr PTS | D-Glucose [extracellular space] + Phosphoenolpyruvate [cytosol] → D-Glucose 6-phosphate [cytosol] + Pyruvate [cytosol] | several | - | k141_1243_62 | -
L-glutamine transport via ABC system | ATP [cytosol] + L-Glutamine [extracellular space] + H2O [cytosol] → ADP [cytosol] + L-Glutamine [cytosol] + H+ [cytosol] + Phosphate [cytosol] | several | 3.6.3.21 | k141_1144_275 or k141_1144_461 or k141_959_129 or k141_959_182 or k141_992_203 | -
Glucan transport via ATP transporter | ATP [cytosol] + Beta-1,3/1,4-glucan (Barley, n=6, Glc beta1->3,4 Glc) [extracellular space] + H2O [cytosol] → ADP [cytosol] + Beta-1,3/1,4-glucan (Barley, n=6, Glc beta1->3,4 Glc) [cytosol] + H+ [cytosol] + Phosphate [cytosol] | several | - | - | -
Glucan transport via ATP transporter | ATP [cytosol] + Beta-1,3/1,4-glucan (Barley, n=4, Glc beta1->3,4 Glc) [extracellular space] + H2O [cytosol] → ADP [cytosol] + Beta-1,3/1,4-glucan (Barley, n=4, Glc beta1->3,4 Glc) [cytosol] + H+ [cytosol] + Phosphate [cytosol] | several | - | - | -
L-glutamate transport via ABC system | ATP [cytosol] + L-Glutamate [extracellular space] + H2O [cytosol] → ADP [cytosol] + L-Glutamate [cytosol] + H+ [cytosol] + Phosphate [cytosol] | several | 3.6.3.21 | k141_1144_461 or k141_959_129 or k141_959_182 | -
Glycerol 3 phosphate transport in via proton symport | Glycerol 3-phosphate [extracellular space] + H+ [extracellular space] → Glycerol 3-phosphate [cytosol] + H+ [cytosol] | several | - | k141_1125_117 | -
Glycine betaine transport via ABC system | ATP [cytosol] + Glycine betaine [extracellular space] + H2O [cytosol] → ADP [cytosol] + Glycine betaine [cytosol] + H+ [cytosol] + Phosphate [cytosol] | several | - | k141_1004_16 or k141_1125_125 or k141_1144_393 or k141_1201_3 or k141_306_19 or k141_311_2 | -
Glycerol-3-phosphate : phosphate antiporter | Glycerol 3-phosphate [extracellular space] + Phosphate [cytosol] → Glycerol 3-phosphate [cytosol] + Phosphate [extracellular space] | several | - | k141_1125_117 | -
Glycine transport via ABC system | ATP [cytosol] + Glycine [periplasm] + H2O [cytosol] → ADP [cytosol] + Glycine [cytosol] + H+ [cytosol] + Phosphate [cytosol] | several | - | k141_306_19 or k141_959_182 | -
Glutathione transport | ATP [cytosol] + Reduced glutathione [extracellular space] + H2O [cytosol] → ADP [cytosol] + Reduced glutathione [cytosol] + H+ [cytosol] + Phosphate [cytosol] | several | - | k141_959_182 or k141_992_203 | -
H2s transport (diffusion) | Hydrogen sulfide [cytosol] ⇌ Hydrogen sulfide [extracellular space] | several | - | none (spontaneous) | -
Hexadecanoate transport via proton symport | H+ [periplasm] + Hexadecanoate (n-C16:0) [periplasm] → H+ [cytosol] + Hexadecanoate (n-C16:0) [cytosol] | several | - | - | -
Heme transport via ABC system | ATP [cytosol] + H2O [cytosol] + Protoheme [extracellular space] → ADP [cytosol] + H+ [cytosol] + Protoheme [cytosol] + Phosphate [cytosol] | several | 3.6.3.41 | k141_946_3 | -
L-histidine transport via ABC system | ATP [cytosol] + H2O [cytosol] + L-Histidine [extracellular space] → ADP [cytosol] + H+ [cytosol] + L-Histidine [cytosol] + Phosphate [cytosol] | several | 3.6.3.21 | k141_1125_121 or k141_1144_461 or k141_959_129 | -
Hydroxymethl pyrimidine phosphate ABC transport | 4-Amino-5-hydroxymethyl-2-methylpyrimidine [extracellular space] + ATP [cytosol] + H2O [cytosol] → 4-Amino-5-hydroxymethyl-2-methylpyrimidine [cytosol] + ADP [cytosol] + H+ [cytosol] + Phosphate [cytosol] | several | - | k141_1177_109 | -
L-isoleucine transport via ABC system | ATP [cytosol] + H2O [cytosol] + L-Isoleucine [extracellular space] → ADP [cytosol] + H+ [cytosol] + L-Isoleucine [cytosol] + Phosphate [cytosol] | several | - | k141_1144_461 or k141_306_19 or k141_959_129 | -
Myo-Inositol transport (transport mechanism unknown - evidence from biolog data) | Myo-Inositol [extracellular space] ⇌ Myo-Inositol [cytosol] | several | - | - | -
Inositol transport in via ABC transport | ATP [cytosol] + H2O [cytosol] + Myo-Inositol [extracellular space] → ADP [cytosol] + H+ [cytosol] + Myo-Inositol [cytosol] + Phosphate [cytosol] | several | - | k141_1144_461 | -
Inositol transport in via proton symport | H+ [extracellular space] + Myo-Inositol [extracellular space] → H+ [cytosol] + Myo-Inositol [cytosol] | several | - | k141_951_238 | -
Potassium ABC transporter | ATP [cytosol] + H2O [cytosol] + Potassium [extracellular space] → ADP [cytosol] + H+ [cytosol] + Potassium [cytosol] + Phosphate [cytosol] | several | 3.6.3.10, 3.6.3.12 | k141_951_245 or k141_951_246 or (k141_951_245 and k141_951_246) or (k141_951_244 and k141_951_245 and k141_951_246) | -
Cysteate transport via ABC system | L-Cysteate [extracellular space] + ATP [cytosol] + H2O [cytosol] → L-Cysteate [cytosol] + ADP [cytosol] + H+ [cytosol] + Phosphate [cytosol] | several | - | k141_923_46 | -
L-leucine transport via ABC system | ATP [cytosol] + H2O [cytosol] + L-Leucine [extracellular space] → ADP [cytosol] + H+ [cytosol] + L-Leucine [cytosol] + Phosphate [cytosol] | several | - | k141_1144_461 or k141_306_19 or k141_959_129 | -
Laminoribiose transport via ABC-transporter | ATP [cytosol] + H2O [cytosol] + Laminaribiose [extracellular space] → ADP [cytosol] + H+ [cytosol] + Laminaribiose [cytosol] + Phosphate [cytosol] | several | - | - | -
Maltose transport via PEP:Pyr PTS | Maltose [extracellular space] + Phosphoenolpyruvate [cytosol] → Maltose 6'-phosphate [cytosol] + Pyruvate [cytosol] | several | - | k141_1243_62 | -
Malate HNa lactate antiporter | 2 H+ [extracellular space] + L-Lactate [cytosol] + L-Malate [extracellular space] + Sodium [cytosol] → 2 H+ [cytosol] + L-Lactate [extracellular space] + L-Malate [cytosol] + Sodium [extracellular space] | several | - | k141_1172_83 | -
Mannotetraose transport via ABC transporter | ATP [cytosol] + H2O [cytosol] + Mannotetraose [extracellular space] → ADP [cytosol] + H+ [cytosol] + Mannotetraose [cytosol] + Phosphate [cytosol] | several | - | - | -
D-mannose transport via PEP:Pyr PTS | D-Mannose [extracellular space] + Phosphoenolpyruvate [cytosol] → D-Mannose 6-phosphate [cytosol] + Pyruvate [cytosol] | several | - | k141_1243_62 | -
D-methionine transport via ABC system | ATP [cytosol] + H2O [cytosol] + D-Methionine [extracellular space] → ADP [cytosol] + H+ [cytosol] + D-Methionine [cytosol] + Phosphate [cytosol] | several | - | k141_1144_275 or k141_959_182 or k141_992_203 | -
L methionine R oxide transport via ABC system | ATP [cytosol] + H2O [cytosol] + L methionine R oxide [extracellular space] → ADP [cytosol] + H+ [cytosol] + L methionine R oxide [cytosol] + Phosphate [cytosol] | several | - | k141_1144_275 or k141_992_203 | -
L methionine S oxide transport via ABC system | ATP [cytosol] + H2O [cytosol] + L Methionine S oxide [extracellular space] → ADP [cytosol] + H+ [cytosol] + L Methionine S oxide [cytosol] + Phosphate [cytosol] | several | - | k141_1144_275 or k141_992_203 | -
L-methionine transport via ABC system | ATP [cytosol] + H2O [cytosol] + L-Methionine [extracellular space] → ADP [cytosol] + H+ [cytosol] + L-Methionine [cytosol] + Phosphate [cytosol] | several | - | k141_1144_275 or k141_1144_461 or k141_959_129 or k141_959_182 or k141_992_203 | -
Magnesium transport in/out via permease (no H+) | Magnesium [cytosol] ⇌ Magnesium [extracellular space] | several | - | k141_1144_21 or k141_1144_436 or k141_306_86 | -
Mannitol transport via PEP:Pyr PTS | D-Mannitol [extracellular space] + Phosphoenolpyruvate [cytosol] → D-Mannitol 1-phosphate [cytosol] + Pyruvate [cytosol] | several | - | k141_1243_60 or (k141_1243_60 and k141_1243_62) | -
Methanesulfonate transport via ABC system | ATP [cytosol] + H2O [cytosol] + Methanesulfonate [extracellular space] → ADP [cytosol] + H+ [cytosol] + Methanesulfonate [cytosol] + Phosphate [cytosol] | several | - | k141_923_46 | -
NADH: quinone oxidoreductas, NQR-type | 4 H+ [cytosol] + Sodium [cytosol] + NADH [cytosol] + Ubiquinone-8 [cytosol] → 3 H+ [periplasm] + Sodium [periplasm] + NAD+ [cytosol] + Ubiquinol-8 [cytosol] | several | - | k141_992_47 and k141_992_48 and k141_992_49 and k141_992_51 | -
Sodium proton antiporter (H:NA is 2) | 2 H+ [extracellular space] + Sodium [cytosol] → 2 H+ [cytosol] + Sodium [extracellular space] | several | - | k141_1125_66 or k141_959_99 or (k141_1125_66 and k141_1172_83) | -
Octadecanoate transport via proton symport | H+ [periplasm] + Octadecanoate (n-C18:0) [periplasm] → H+ [cytosol] + Octadecanoate (n-C18:0) [cytosol] | several | - | - | -
Octadecenoate transport via proton symport | H+ [periplasm] + Octadecenoate (n-C18:1) [periplasm] → H+ [cytosol] + Octadecenoate (n-C18:1) [cytosol] | several | - | - | -
OXAt_1 | Oxalate [extracellular space] ⇌ Oxalate [cytosol] | several | - | - | -
Inorganic diphosphatase (sodium translocation) | H2O [cytosol] + Sodium [cytosol] + Diphosphate [cytosol] → H+ [cytosol] + Sodium [extracellular space] + 2 Phosphate [cytosol] | several | - | k141_992_46 | -
L-proline transport via ABC system | ATP [cytosol] + H2O [cytosol] + L-Proline [extracellular space] → ADP [cytosol] + H+ [cytosol] + Phosphate [cytosol] + L-Proline [cytosol] | several | - | k141_1004_16 or k141_1125_125 or k141_1144_461 or k141_306_19 or k141_959_129 | -
Putrescine transport via ABC system | ATP [cytosol] + H2O [cytosol] + Putrescine [extracellular space] → ADP [cytosol] + H+ [cytosol] + Phosphate [cytosol] + Putrescine [cytosol] | several | 3.6.3.31 | k141_1125_125 or k141_1201_2 or k141_1243_34 or k141_992_203 or k141_992_79 | -
Agmatine/putrescine antiporter (periplasm) | Agmatine [periplasm] + Putrescine [cytosol] ⇌ Agmatine [cytosol] + Putrescine [periplasm] | several | - | - | -
Raffinose transport in via proton symport | H+ [extracellular space] + Raffinose [extracellular space] → H+ [cytosol] + Raffinose [cytosol] | several | - | - | -
D-ribose transport via ABC system | ATP [cytosol] + H2O [cytosol] + D-Ribose [extracellular space] → ADP [cytosol] + H+ [cytosol] + Phosphate [cytosol] + D-Ribose [cytosol] | several | 3.6.3.17 | k141_1125_125 or k141_1201_2 | -
L-serine transport via ABC system (periplasm) | ATP [cytosol] + H2O [cytosol] + L-Serine [periplasm] → ADP [cytosol] + H+ [cytosol] + Phosphate [cytosol] + L-Serine [cytosol] | several | - | k141_306_19 | -
Siderophore Mediated Iron Acquisition: Staphyloferrin A transport via ABC | ATP [cytosol] + H2O [cytosol] + Iron bound extracellular staphyloferrin B [extracellular space] → ADP [cytosol] + Fe2+ [cytosol] + H+ [cytosol] + Phosphate [cytosol] + Staphyloferrin B [cytosol] | several | - | k141_946_2 | -
STFRNBt | Staphyloferrin B [cytosol] → Staphyloferrin B [extracellular space] | several | - | - | -
Siderophore Mediated Iron Acquisition: Staphyloferrin B transport via ABC | ATP [cytosol] + H2O [cytosol] + Iron bound extracellular staphyloferrin A [extracellular space] → ADP [cytosol] + Fe2+ [cytosol] + H+ [cytosol] + Phosphate [cytosol] + Staphyloferrin A [cytosol] | several | - | k141_946_2 and k141_946_3 | -
Siderophore Mediated Iron Acquisition: Staphyloferrin A export | ATP [cytosol] + H2O [cytosol] + Staphyloferrin A [cytosol] → ADP [cytosol] + H+ [cytosol] + Phosphate [cytosol] + Staphyloferrin A [extracellular space] | several | - | k141_946_2 | -
Sulfate transport in via proton symport | H+ [extracellular space] + Sulfate [extracellular space] → H+ [cytosol] + Sulfate [cytosol] | several | - | k141_1125_53 | -
Spermidine transport via ABC system | ATP [cytosol] + H2O [cytosol] + Spermidine [extracellular space] → ADP [cytosol] + H+ [cytosol] + Phosphate [cytosol] + Spermidine [cytosol] | several | 3.6.3.31 | k141_992_203 or k141_992_79 | -
Sucrose transport via PEP:Pyr PTS | Phosphoenolpyruvate [cytosol] + Sucrose [extracellular space] → Pyruvate [cytosol] + Sucrose 6-phosphate [cytosol] | several | - | k141_1243_62 | -
Sulfate transport via ABC system | ATP [cytosol] + H2O [cytosol] + Sulfate [extracellular space] → ADP [cytosol] + H+ [cytosol] + Phosphate [cytosol] + Sulfate [cytosol] | several | 3.6.3.25 | k141_1125_53 or k141_959_129 or k141_992_203 or (k141_1125_53 and k141_959_129) | -
D-tartrate transport (transport mechanism unknown - evidence from biolog data) | D-tartrate [extracellular space] ⇌ D-tartrate [cytosol] | several | - | - | -
Taurine transport via ABC system | ATP [cytosol] + H2O [cytosol] + Taurine [extracellular space] → ADP [cytosol] + H+ [cytosol] + Phosphate [cytosol] + Taurine [cytosol] | several | 3.6.3.36 | k141_1177_62 or k141_923_46 | -
Thiamine transport via ABC system | ATP [cytosol] + H2O [cytosol] + Thiamin [extracellular space] → ADP [cytosol] + H+ [cytosol] + Phosphate [cytosol] + Thiamin [cytosol] | several | - | k141_1177_109 | -
Trehalose transport via PEP:Pyr PTS | Phosphoenolpyruvate [cytosol] + Trehalose [extracellular space] → Pyruvate [cytosol] + Alpha,alpha'-Trehalose 6-phosphate [cytosol] | several | 2.7.1.69 | k141_1243_62 | -
Thiosulfate transport via ABC system | ATP [cytosol] + H2O [cytosol] + Thiosulfate [extracellular space] → ADP [cytosol] + H+ [cytosol] + Phosphate [cytosol] + Thiosulfate [cytosol] | several | 3.6.3.25 | k141_1125_53 and k141_959_129 | -
Tetradecanoate transport via proton symport | H+ [periplasm] + Tetradecanoate (n-C14:0) [periplasm] → H+ [cytosol] + Tetradecanoate (n-C14:0) [cytosol] | several | - | - | -
L-valine transport via ABC system | ATP [cytosol] + H2O [cytosol] + L-Valine [extracellular space] → ADP [cytosol] + H+ [cytosol] + Phosphate [cytosol] + L-Valine [cytosol] | several | - | k141_1144_461 or k141_306_19 or k141_959_129 | -
Xylotriose ABC transport | ATP [cytosol] + H2O [cytosol] + Xylotriose [extracellular space] → ADP [cytosol] + H+ [cytosol] + Phosphate [cytosol] + Xylotriose [cytosol] | several | - | - | -
Oligo-xylan ABC transport | ATP [cytosol] + H2O [cytosol] + Xylan (4 backbone units, 1 glcur side chain) [extracellular space] → ADP [cytosol] + H+ [cytosol] + Phosphate [cytosol] + Xylan (4 backbone units, 1 glcur side chain) [cytosol] | several | - | - | -
Xylobiose ABC transport | ATP [cytosol] + H2O [cytosol] + Xylobiose [extracellular space] → ADP [cytosol] + H+ [cytosol] + Phosphate [cytosol] + Xylobiose [cytosol] | several | - | - | -
D-xylose transport via ABC system | ATP [cytosol] + H2O [cytosol] + D-Xylose [extracellular space] → ADP [cytosol] + H+ [cytosol] + Phosphate [cytosol] + D-Xylose [cytosol] | several | - | k141_1144_275 | -
D-xylose transport in via proton symport | H+ [extracellular space] + D-Xylose [extracellular space] → H+ [cytosol] + D-Xylose [cytosol] | several | - | k141_874_19 or k141_951_238 | -
Acetoin transport via ABC system | R Acetoin [extracellular space] + ATP [cytosol] + H2O [cytosol] → R Acetoin [cytosol] + ADP [cytosol] + H+ [cytosol] + Phosphate [cytosol] | several | - | k141_1144_461 or (k141_1144_461 and k141_1201_3 and k141_959_180) | -
Acetoin efflux  via ABC system | R Acetoin [cytosol] + ATP [cytosol] + H2O [cytosol] → R Acetoin [extracellular space] + ADP [cytosol] + H+ [cytosol] + Phosphate [cytosol] | several | - | k141_1144_461 and k141_1201_3 and k141_959_180 | -
Cobalt (Co+2) transport via diffusion (extracellular to cytoplasm) | Co2+ [cytosol] ⇌ Co2+ [extracellular space] | several | - | k141_1144_21 or k141_1144_436 | -
Cobalt transport via ABC system | ATP [cytosol] + Co2+ [extracellular space] + H2O [cytosol] → ADP [cytosol] + Co2+ [cytosol] + H+ [cytosol] + Phosphate [cytosol] | several | - | k141_923_46 | -
Copper transport via ABC system | ATP [cytosol] + Copper [extracellular space] + H2O [cytosol] → ADP [cytosol] + Copper [cytosol] + H+ [cytosol] + Phosphate [cytosol] | several | 3.6.3.4 | k141_1204_1 | -
Copper export via ATPase | ATP [cytosol] + Copper [cytosol] + H2O [cytosol] → ADP [cytosol] + Copper [extracellular space] + H+ [cytosol] + Phosphate [cytosol] | several | 3.6.3.4 | k141_1204_1 | -
Manganese transport via ABC system | ATP [cytosol] + H2O [cytosol] + Manganese [extracellular space] → ADP [cytosol] + H+ [cytosol] + Manganese [cytosol] + Phosphate [cytosol] | several | 3.6.3.35 | k141_1177_52 or k141_1177_86 or (k141_1177_146 and k141_992_79) or (k141_1177_146 and k141_1177_86 and k141_1177_87) | -
Mn2t | 2 H+ [extracellular space] + Manganese [cytosol] → 2 H+ [cytosol] + Manganese [extracellular space] | several | - | k141_1125_17 | -
Manganese transport in via proton symport | H+ [extracellular space] + Manganese [extracellular space] → H+ [cytosol] + Manganese [cytosol] | several | - | k141_1125_17 | -
Molybdate transport via ABC system | ATP [cytosol] + H2O [cytosol] + Molybdate [extracellular space] → ADP [cytosol] + H+ [cytosol] + Molybdate [cytosol] + Phosphate [cytosol] | several | 3.6.3.29 | k141_1125_10 or k141_951_171 or k141_959_129 | -
T06232b | ATP [cytosol] + H2O [cytosol] + Molybdate [cytosol] → ADP [cytosol] + H+ [cytosol] + Molybdate [extracellular space] + Phosphate [cytosol] | several | 3.6.3.29 | k141_1125_10 | -
Nickel transport via ABC system | ATP [cytosol] + H2O [cytosol] + Nickel [extracellular space] → ADP [cytosol] + H+ [cytosol] + Nickel [cytosol] + Phosphate [cytosol] | several | 3.6.3.24 | k141_959_182 | -
Nickel transport in/out via permease(noH+) | Nickel [cytosol] ⇌ Nickel [extracellular space] | several | - | k141_1144_436 | -
Zinc transport out via antiport | H+ [extracellular space] + Potassium [extracellular space] + Zinc [cytosol] → H+ [cytosol] + Potassium [cytosol] + Zinc [extracellular space] | several | - | k141_959_34 | -
Zinc transport via ABC system | ATP [cytosol] + H2O [cytosol] + Zinc [extracellular space] → ADP [cytosol] + H+ [cytosol] + Phosphate [cytosol] + Zinc [cytosol] | several | 3.6.3.5 | k141_1177_146 or k141_1177_86 or (k141_1177_146 and k141_1177_86) or (k141_1177_146 and k141_1177_86 and k141_1177_87) | -